EMBL GEMs Sutterella wadsworthensis HGA0223: Cysteine Metabolism
Organism: Sutterella wadsworthensis HGA0223
12 reactions and 13 genes.
The model file names no subsystems; reactions are grouped by the subsystem or pathway that their identifiers have in BiGG, VMH, KEGG or MetaCyc, so a group may be only a fragment of its pathway.

- Cys-Gly + H2O → L-Cysteine + Glycine in the cytosol. Alanyl aminopeptidase (cys-gly) (EC 3.4.13.18), encoded by I6J16_RS09185 or WP_016475039.1 or WP_016475120.1.
- O-Acetyl-L-serine + Reduced thioredoxin + Thiosulfate ⇌ Acetate + L-Cysteine + H+ + Sulfite + Oxidized thioredoxin in the cytosol. Cysteine synthase  Thiosulfate (EC 2.5.1.47, 2.5.1.49, 4.2.99.8), encoded by cysK.
- L-Cysteine + H2O → Hydrogen sulfide + Ammonium + Pyruvate in the cytosol. Cysteine Desulfhydrase (EC 4.4.1.8), encoded by WP_016473861.1 or WP_016473862.1 or I6J16_RS04615.
- O-Acetyl-L-serine + Hydrogen sulfide → Acetate + L-Cysteine + H+ in the cytosol. Cysteine synthase (EC 2.5.1.65), encoded by WP_016474243.1 or cysK.
- L-Cysteine → L-Alanine + Sulfur in the cytosol. Cysteine desulfurase, encoded by WP_016475039.1.
- O-Acetyl-L-serine + Hydrogen sulfide → Acetate + L-Cysteine in the cytosol. Cysteine synthase (EC 2.5.1.47, 2.5.1.65), encoded by cysK.
- ATP + GTP + H2O + Sulfate → Adenosine 5'-phosphosulfate + GDP + Phosphate + Diphosphate in the cytosol. Sulfate adenyltransferase (EC 2.7.7.4), encoded by tuf.
- Adenosine 5'-phosphosulfate + ATP → ADP + H+ + 3'-Phosphoadenylyl sulfate in the cytosol. Adenylyl-sulfate kinase (EC 2.7.1.25), encoded by WP_016475162.1.
- 3'-Phosphoadenylyl sulfate + Reduced thioredoxin → 2 H+ + Adenosine 3',5'-bisphosphate + Sulfite + Oxidized thioredoxin in the cytosol. Phosphoadenylyl-sulfate reductase (thioredoxin) (EC 1.8.4.8), encoded by trxA.
- H2O + Adenosine 3',5'-bisphosphate → AMP + Phosphate in the cytosol. 3',5'-bisphosphate nucleotidase (EC 3.1.3.7), encoded by surE.
- Acetyl-CoA + L-Serine ⇌ O-Acetyl-L-serine + Coenzyme A in the cytosol. Serine O-acetyltransferase (EC 2.3.1.30), encoded by WP_016474785.1.
- O-Acetyl-L-serine + Thiosulfate → Acetate + S-Sulfo-L-cysteine in the cytosol. O-acetyl-L-serine sulfhydrylase (EC 2.5.1.47), encoded by WP_016474243.1 or cysK.

Genes: WP_016475162.1, cysK, I6J16_RS09185, WP_016475039.1, WP_016475120.1, surE, WP_016473861.1, WP_016473862.1, I6J16_RS04615, WP_016474243.1, trxA, tuf, WP_016474785.1